One subsystem of 1496.5983.PATRIC.KEGGprot.bhi (csbl/cdifficile_diet_interactions), a genome-scale metabolic model of an organism or community that the file does not name: 61 reactions and 57 genes.
The model file names no subsystems; reactions are grouped by the subsystem or pathway that their identifiers have in BiGG, VMH, KEGG or MetaCyc, so a group may be only a fragment of its pathway.
Gene identifiers with a prefix, such as cdc:CD196_1398, appear to be sequence matches in KEGG and can belong to other species.

- N-Carbamoyl-L-aspartate + H+ <=> S-Dihydroorotate + H2O in the cytosol. Dihydroorotase (EC 3.5.2.3), encoded by cdc:CD196_1398 or cdf:CD630_36430 or str:Sterm_0675.
- NAD + S-Dihydroorotate <=> Orotate + NADH + H+ in the cytosol. (S)-Dihydroorotate:Nad+ Oxidoreductase (EC 1.3.1.14, 1.3.3.2), encoded by abi:Aboo_0832 or cdf:CD630_01860 or tsu:Tresu_2513 or roc:HF520_15120.
- PPi + H+ + Orotidylic acid <=> PRPP + Orotate in the cytosol. OPRT (EC 2.4.2.10), encoded by cdf:CD630_01870.
- Uracil + PRPP => PPi + H+ + UMP in the cytosol. UMP diphosphorylase (EC 2.4.2.9), encoded by cdf:CD630_34790 or cdf:CD630_25950.
- ITP + Uridine <=> H+ + IDP + UMP in the cytosol. ITP:uridine 5'-phosphotransferase (EC 2.7.1.48), encoded by cdc:CD196_0498 or ial:IALB_0134.
- ITP + Cytidine <=> CMP + H+ + IDP in the cytosol. ITP:cytidine 5'-phosphotransferase (EC 2.7.1.48), encoded by cdc:CD196_0498 or ial:IALB_0134.
- Uridine + dUTP <=> dUDP + H+ + UMP in the cytosol. dUTP:uridine 5'-phosphotransferase (EC 2.7.1.48), encoded by cdc:CD196_0498 or ial:IALB_0134.
- dGTP + Uridine <=> dGDP + H+ + UMP in the cytosol. dGTP:uridine 5'-phosphotransferase (EC 2.7.1.48), encoded by cdc:CD196_0498 or ial:IALB_0134.
- GTP + Uridine <=> GDP + H+ + UMP in the cytosol. GTP:uridine 5'-phosphotransferase (EC 2.7.1.48), encoded by cdc:CD196_0498 or ial:IALB_0134.
- UTP + Uridine <=> UDP + H+ + UMP in the cytosol. UTP:uridine 5'-phosphotransferase (EC 2.7.1.48), encoded by cdc:CD196_0498 or ial:IALB_0134.
- Uridine + dCTP <=> H+ + UMP + dCDP in the cytosol. dCTP:uridine 5'-phosphotransferase (EC 2.7.1.48), encoded by cdc:CD196_0498 or ial:IALB_0134.
- Uridine + TTP <=> H+ + UMP + dTDP in the cytosol. dTTP:uridine 5'-phosphotransferase (EC 2.7.1.48), encoded by cdc:CD196_0498 or ial:IALB_0134.
- ATP + Uridine <=> ADP + H+ + UMP in the cytosol. ATP:uridine 5'-phosphotransferase (EC 2.7.1.48), encoded by cdc:CD196_0498 or ial:IALB_0134.
- dATP + Uridine <=> H+ + UMP + dADP in the cytosol. dATP:uridine 5'-phosphotransferase (EC 2.7.1.48), encoded by cdc:CD196_0498 or ial:IALB_0134.
- H2O + UMP => Phosphate + Uridine in the cytosol. Rxnqt-4150 (EC 3.1.3.5), encoded by cdf:CD630_25370 or caqu:CAQU_08040 or pdh:B9T62_01610 or cck:Ccar_23420.
- Phosphate + Uridine <=> Uracil + Ribose 1-phosphate in the cytosol. Uridine:Phosphate Alpha-D-Ribosyltransferase (EC 2.4.2.2, 2.4.2.3), encoded by pdc:CDIF630_01374 or cdf:CD630_16600.
- Deoxyuridine + Phosphate <=> Uracil + deoxyribose-1-phosphate in the cytosol. deoxyuridine:orthophosphate 2-deoxy-D-ribosyltransferase (EC 2.4.2.1, 2.4.2.23, 2.4.2.3), encoded by cdc:CD196_1084 or pdc:CDIF630_01374 or ols:Olsu_1422.
- Thymidine + Phosphate <=> Thymine + deoxyribose-1-phosphate in the cytosol. Thymidine:Phosphate Deoxy-Alpha-D-Ribosyltransferase (EC 2.4.2.2, 2.4.2.4), encoded by pdc:CDIF630_01374 or cdf:CD630_16600.
- 5-Methylcytosine + H2O + H+ <=> Thymine + NH3 in the cytosol. 5-Methylcytosine aminohydrolase (EC 3.5.4.1), encoded by loki:Lokiarch_40350 or mhu:Mhun_2973.
- Cytosine + Ribose 1-phosphate => Phosphate + Cytidine in the cytosol. Cytidine:orthophosphate alpha-D-ribosyltransferase (EC 2.4.2.2), encoded by pdc:CDIF630_01374 or cdf:CD630_16600.
- dCTP + Cytidine <=> CMP + dCDP + H+ in the cytosol. dCTP:cytidine 5'-phosphotransferase (EC 2.7.1.48), encoded by cdc:CD196_0498 or ial:IALB_0134.
- ATP + H+ + dCMP <=> ADP + dCDP in the cytosol. Cytidylate Kinase (EC 2.7.4.14, 2.7.4.25), encoded by cdc:CD196_1736.
- TTP + Cytidine <=> CMP + H+ + dTDP in the cytosol. dTTP:cytidine 5'-phosphotransferase (EC 2.7.1.48), encoded by cdc:CD196_0498 or ial:IALB_0134.
- dTMP + ATP + H+ <=> dTDP + ADP in the cytosol. Thymidylate Kinase (EC 2.7.4.12, 2.7.4.13, 2.7.4.9), encoded by cdf:CD630_35500.
- UTP + Cytidine <=> UDP + CMP + H+ in the cytosol. UTP:cytidine 5'-phosphotransferase (EC 2.7.1.48), encoded by cdc:CD196_0498 or ial:IALB_0134.
- dUTP + Cytidine <=> CMP + H+ + dUDP in the cytosol. dUTP:cytidine 5'-phosphotransferase (EC 2.7.1.48), encoded by cdc:CD196_0498 or ial:IALB_0134.
- dGTP + Cytidine <=> CMP + H+ + dGDP in the cytosol. dGTP:cytidine 5'-phosphotransferase (EC 2.7.1.48), encoded by cdc:CD196_0498 or ial:IALB_0134.
- ATP + Cytidine <=> ADP + CMP + H+ in the cytosol. ATP:cytidine 5'-phosphotransferase (EC 2.7.1.-, 2.7.1.213, 2.7.1.48), encoded by cdc:CD196_0498 or ial:IALB_0134.
- GTP + Cytidine <=> GDP + CMP + H+ in the cytosol. GTP:cytidine 5'-phosphotransferase (EC 2.7.1.-, 2.7.1.48), encoded by cdc:CD196_0498 or ial:IALB_0134.
- dATP + Cytidine <=> CMP + H+ + dADP in the cytosol. dATP:cytidine 5'-phosphotransferase (EC 2.7.1.48), encoded by cdc:CD196_0498 or ial:IALB_0134.
- H2O + H+ + Cytidine <=> NH3 + Uridine in the cytosol. Cytidine Deaminase (EC 3.5.4.5), encoded by cdf:CD630_24380.
- ATP + H+ + UMP <=> ADP + UDP in the cytosol. Ump Kinase (EC 2.7.4.14, 2.7.4.22, 2.7.4.4), encoded by cdf:CD630_21380 or cdc:CD196_1736.
- O2 + S-Dihydroorotate => H2O2 + Orotate in the cytosol. Dihydroorotate Dehydrogenase (Ambiguous) (EC 1.3.3.1, 1.3.98.1), encoded by cdc:CD196_1941.
- dCMP + H2O + H+ <=> dUMP + NH3 in the cytosol. Dcmp Aminohydrolase (EC 3.5.4.12), encoded by cdf:CD630_34770 or cdf:CD630_18990.
- H2O + dUMP => Phosphate + Deoxyuridine in the cytosol. 5'-Nucleotidase (Dump) (EC 3.1.3.5), encoded by cdf:CD630_25370 or caqu:CAQU_08040 or pdh:B9T62_01610 or cck:Ccar_23420.
- H2O + H+ + Deoxycytidine <=> NH3 + Deoxyuridine in the cytosol. Deoxycytidine aminohydrolase (EC 3.5.4.14, 3.5.4.5), encoded by cdf:CD630_24380.
- ATP + Deoxyuridine <=> ADP + H+ + dUMP in the cytosol. ATP:deoxyuridine 5'-phosphotransferase (EC 2.7.1.21), no gene assigned.
- 5-10-Methylenetetrahydrofolate + dUMP + FADH2 <=> FAD + Tetrahydrofolate + dTMP in the cytosol. 5,10-Methylenetetrahydrofolate,Nadph:Dump C-Methyltransferase (EC 2.1.1.148), encoded by cdf:CD630_00540.
- H2O + dTMP => Phosphate + Thymidine in the cytosol. 5'-nucleotidase (dTMP) (EC 3.1.3.35, 3.1.3.5), encoded by cdf:CD630_25370 or caqu:CAQU_08040 or pdh:B9T62_01610 or cck:Ccar_23420.
- trdox + NADPH + H+ <=> trdrd + NADP in the cytosol. Thioredoxin Reductase (Nadph) (EC 1.6.4.5, 1.8.1.9), encoded by cdf:CD630_23560 or psor:RSJ16_02515 or cdf:CD630_21170 or mcht:MCHIJ_41150 or pdc:CDIF630_01876 or chy:CHY_0560 or mkr:MKOR_10210.
- (2Z)-3-(carbamoylamino)prop-2-eneperoxoic acid + H2O <=> (2Z)-3-aminoprop-2-eneperoxoic acid + Carbamate + H+ in the cytosol. (Z)-3-ureidoacrylate-peracid amidohydrolase (EC 3.5.1.-, 3.5.1.110), encoded by nfn:NFRAN_0219.
- (2Z)-3-(carbamoylamino)prop-2-enoate + H2O => (2Z)-3-aminoprop-2-enoate + H+ + Carbamate in the cytosol. Ureidoacrylate Amidohydrolase (EC 3.5.1.110), encoded by nfn:NFRAN_0219.
- dUTP + H2O => PPi + 2 H+ + dUMP in the cytosol. Dutp Pyrophosphatase (EC 3.6.1.19, 3.6.1.23), encoded by cdf:CD630_24030 or fat:DVK85_12320 or ntr:B0W44_04475 or cst:CLOST_0588.
- UppppU + H2O => UTP + H+ + UMP in the cytosol. P1,P4-Bis(5'-Uridyl)-Tetraphosphate Uridylohydrolase (EC 3.6.1.17), encoded by tth:TT_C1859.
- H2O + ATP + L-Glutamine + UTP => ADP + Phosphate + L-Glutamate + CTP + 2 H+ in the cytosol. CTP synthase (EC 6.3.4.2), encoded by hhm:BN341_18130.
- ATP + NH3 + UTP => ADP + Phosphate + CTP + 2 H+ in the cytosol. Utp:Ammonia Ligase (Adp-Forming) (EC 6.3.4.2), encoded by hhm:BN341_18130.
- 2',3'-Cyclic UMP + H2O <=> 3'-UMP + H+ in the cytosol. 2',3'-Cyclic UMP 3'-nucleotidohydrolase (EC 3.1.4.16), encoded by psor:RSJ16_04590 or cck:Ccar_23420 or psor:RSJ16_04585.
- H2O + 3'-UMP => Uridine + Phosphate in the cytosol. 3'-nucleotidase (3'-UMP) (EC 3.1.3.6), encoded by psor:RSJ16_04590 or cck:Ccar_23420 or psor:RSJ16_04585.
- 2',3'-Cyclic CMP + H2O <=> 3'-CMP + H+ in the cytosol. 2',3'-Cyclic CMP 3'-nucleotidohydrolase (EC 3.1.4.16), encoded by psor:RSJ16_04590 or cck:Ccar_23420 or psor:RSJ16_04585.
- H2O + 3'-CMP => Cytidine + Phosphate in the cytosol. 3'-nucleotidase (3'-cMP) (EC 3.1.3.6), encoded by psor:RSJ16_04590 or cck:Ccar_23420 or psor:RSJ16_04585.
- H2O + 2 ATP + L-Glutamine + H2CO3 => 2 ADP + Phosphate + L-Glutamate + 2 H+ + Carbamoylphosphate in the cytosol. CARBPSYN-RXN (EC 6.3.5.5), encoded by cdf:CD630_35890 or cdf:CD630_35910 or cdc:CD196_3382 or ctc:CTC_01706 or haxi:HAALTHF_04080n or cdf:CD630_35880.
- Orotidylic acid + H+ => CO2 + UMP in the cytosol. ODCase (EC 4.1.1.23), encoded by cdf:CD630_35920.
- Hydrouracil + H2O <=> H+ + 3-Ureidopropanoate in the cytosol. Dihydropyrimidinase (EC 3.5.2.2), encoded by cdf:CD630_20830 or cdf:CD630_31780.
- 3-Ureidopropanoate + H2O + 2 H+ => beta-Alanine + CO2 + NH3 in the cytosol. Beta-ureidopropionase (EC 3.5.1.6), encoded by rge:RGE_10000.
- Dihydrothymine + H2O <=> 3-Ureidoisobutyrate + H+ in the cytosol. 5,6-Dihydrothymine amidohydrolase (EC 3.5.2.2), encoded by cdf:CD630_20830 or cdf:CD630_31780.
- 3-Ureidoisobutyrate + H2O + 2 H+ => L-3-Amino-isobutyrate + CO2 + NH3 in the cytosol. 3-Ureidoisobutyrate amidohydrolase (EC 3.5.1.6), encoded by rge:RGE_10000.
- H2O + dCMP => Deoxycytidine + Phosphate in the cytosol. 5'-Nucleotidase (Dcmp) (EC 3.1.3.-, 3.1.3.5), encoded by cdf:CD630_25370 or caqu:CAQU_08040 or pdh:B9T62_01610 or cck:Ccar_23420.
- H2O + CMP => Phosphate + Cytidine in the cytosol. Cytidine-5'-Monophosphate Phosphohydrolase (EC 3.1.3.5, 3.1.3.91), encoded by cdf:CD630_25370 or caqu:CAQU_08040 or pdh:B9T62_01610 or cck:Ccar_23420.
- H2O + H+ + Cytosine => NH3 + Uracil in the cytosol. Cytosine aminohydrolase (EC 3.5.4.1), encoded by loki:Lokiarch_40350 or mhu:Mhun_2973.
- Hydracrylic acid + NADP <=> 3-Oxopropanoate + NADPH + H+ in the cytosol. 3-Hydroxypropionate:Nadp+ Oxidoreductase (EC 1.1.1.-, 1.1.1.298), encoded by ccun:CCUN_0826.
- ATP + CMP + H+ <=> ADP + CDP in the cytosol. Cytidylate Kinase (EC 2.7.4.14, 2.7.4.25), encoded by cdc:CD196_1736.

Subsystem: Pyrimidine metabolism